(5Z)-dodecenoate biosynthesis I in Streptococcus gallolyticus subsp. gallolyticus DSM 16831
Subsystem of Generated by homology with MetaCyc database (JunGeng/Microbiota-D3), a genome-scale metabolic model of Streptococcus gallolyticus subsp. gallolyticus DSM 16831. It holds 4 reactions and 3 genes.

1. 3-hydroxy cis Delta5-dodecenoyl-[acp] dehydratase, EC 4.2.1.59
   O-[S-(3R)-hydroxy-(5Z)-dodecenoylpantetheine-4'-phosphoryl]-L-serine residue -> O-[S-(2E,5Z-dodecadienoylpantetheine)-4'-phosphoryl]-L-serine residue + H2O  (system)
   Genes: fabZ

2. (R)3-hydroxydecenoyl-[acp]-[acyl-carrier protein]hydro-lyase (trans-Delta2-decenoyl-[acyl-carrier-protein]-forming);(R)-3-hydroxydecanoyl-[acp] dehydratase;(3R)-3-hydroxydecanoyl-[acyl-carrier protein] dehydratase;3-hydroxydecanoyl-[acp] dehydrase;(3R)-3-hydroxydecanoyl-[acp] dehydratase;3-hydroxydecanoyl-[acyl-carrier-protein] dehydratase, EC 2.3.1.86, 2.3.1.85, 4.2.1.59
   (R)-3-Hydroxydecanoyl-[acyl-carrier protein] -> O-(S-2E-decenoylpantetheine-4'-phosphoryl)-L-serine residue + H2O  (system)
   Genes: fabZ

3. trans-2-decenoyl-ACP isomerase;(2E)-dec-2-enoyl-[acp] isomerase;trans-2-decenoyl-[acyl-carrier-protein] isomerase;trans-2-decenoyl-[acyl-carrier protein] isomerase, EC 5.3.3.14
   O-(S-2E-decenoylpantetheine-4'-phosphoryl)-L-serine residue <-> Cis-delta-3-decenoyl-ACPs  (system)
   Genes: FOC63_RS05660

4. (5Z)-3-oxo-dodec-5-enoyl-[acp] synthase;beta-keto-cis-Delta5-dodecenoyl-[acp] synthase, EC 2.3.1.179, 2.3.1.41
   Cis-delta-3-decenoyl-ACPs + Malonyl-acyl-carrierprotein- + H+ -> Acyl carrier protein + CO2 + O-[S-3-oxo-(5Z-dodecenoylpantetheine)-4'-phosphoryl]-L-serine residue  (system)
   Genes: fabF
   Evidence: PMID 11566998